AGORA2 Escherichia coli NCCP15657: ROS detoxification
Organism: Escherichia coli NCCP15657
3 reactions and 9 genes.

1. Superoxide Dismutase, EC 1.15.1.1
   2 H+ + 2 superoxide -> Hydrogen peroxide + O2  (cytosol)
   Genes: WAK_RS0115690 or (WP_000007283.1 or WAK_RS0104520) or WAK_RS0104470 or WP_001297064.1 or WP_001296937.1

2. hydrogen peroxide reductase (thioredoxin), EC 1.11.1.7
   Hydrogen peroxide + Reduced thioredoxin -> 2 H2O + Oxidized thioredoxin  (cytosol)
   Genes: WAK_RS0107640

3. Hydrogen-Peroxide:Hydrogen-Peroxide Oxidoreductase Ec:1.11.1.6
   2 Hydrogen peroxide -> 2 H2O + O2  (cytosol)
   Genes: (WAK_RS0104915 or WAK_RS0106240) or (WAK_RS0104915 or WAK_RS0106240)

Genes: WAK_RS0115690, WP_000007283.1, WAK_RS0104520, WAK_RS0104470, WP_001297064.1, WP_001296937.1, WAK_RS0107640, WAK_RS0104915, WAK_RS0106240